Cofactor and Prosthetic Group Biosynthesis in Escherichia coli str. K-12 substr. MG1655
Subsystem of modelBMS (matthiaskoenig/cyfluxviz-toolbox), a genome-scale metabolic model of Escherichia coli str. K-12 substr. MG1655. It holds 162 reactions and 139 genes.

reaction | equation | compartment | EC | gene rule | PMID
ACPS1: acyl-carrier protein synthase | CoA + apoprotein -> H+ + acyl carrier protein + Adenosine 3',5'-bisphosphate | cytoplasm | 2.7.8.7 | (acpT) or (acpS) | -
ADCS: 4-amino-4-deoxychorismate synthase | chorismate + L-Glutamine -> L-Glutamate + 4-amino-4-deoxychorismate | cytoplasm | 2.6.1.85 | (pabA) and (pabB) | -
ADCL: 4-aminobenzoate synthase | 4-amino-4-deoxychorismate -> H+ + Pyruvate + 4-Aminobenzoate | cytoplasm | 4.1.3.38 | pabC | -
DHPS2: dihydropteroate synthase | 4-Aminobenzoate + 6-hydroxymethyl-dihydropterin pyrophosphate -> Diphosphate + Dihydropteroate | cytoplasm | 2.5.1.15 | folP | -
DHFS: dihydrofolate synthase | ATP + L-Glutamate + Dihydropteroate -> ADP + H+ + Phosphate + 7,8-Dihydrofolate | cytoplasm | 6.3.2.12, 6.3.2.17 | folC | -
DHFR: dihydrofolate reductase | H+ + NADPH + 7,8-Dihydrofolate <-> NADP+ + 5,6,7,8-Tetrahydrofolate | cytoplasm | 1.5.1.3 | (folA) or (folM) | -
DXPS: 1-deoxy-D-xylulose 5-phosphate synthase | H+ + Pyruvate + Glyceraldehyde 3-phosphate -> CO2 + 1-deoxy-D-xylulose 5-phosphate | cytoplasm | 2.2.1.7 | dxs | -
DXPRIi: 1-deoxy-D-xylulose reductoisomerase | H+ + NADPH + 1-deoxy-D-xylulose 5-phosphate -> NADP+ + 2-C-methyl-D-erythritol 4-phosphate | cytoplasm | 1.1.1.267 | dxr | -
MEPCT: 2-C-methyl-D-erythritol 4-phosphate cytidylyltransferase | H+ + CTP + 2-C-methyl-D-erythritol 4-phosphate -> Diphosphate + 4-(cytidine 5'-diphospho)-2-C-methyl-D-erythritol | cytoplasm | 2.7.7.60 | ispD | -
CDPMEK: 4-(cytidine 5'-diphospho)-2-C-methyl-D-erythritol kinase | ATP + 4-(cytidine 5'-diphospho)-2-C-methyl-D-erythritol -> ADP + H+ + 2-phospho-4-(cytidine 5'-diphospho)-2-C-methyl-D-erythritol | cytoplasm | 2.7.1.148 | ispE | -
MECDPS: 2-C-methyl-D-erythritol 2,4-cyclodiphosphate synthase | 2-phospho-4-(cytidine 5'-diphospho)-2-C-methyl-D-erythritol -> CMP + 2-C-methyl-D-erythritol 2,4-cyclodiphosphate | cytoplasm | 4.6.1.12 | ispF | -
MECDPDH2: 2C-methyl-D-erythritol 2,4 cyclodiphosphate dehydratase | NADH + 2-C-methyl-D-erythritol 2,4-cyclodiphosphate -> H2O + NAD+ + 1-hydroxy-2-methyl-2-(E)-butenyl 4-diphosphate | cytoplasm | - | ispG | -
DMPPS: 1-hydroxy-2-methyl-2-(E)-butenyl 4-diphosphate reductase (dmpp) | H+ + NADH + 1-hydroxy-2-methyl-2-(E)-butenyl 4-diphosphate -> H2O + NAD+ + Dimethylallyl diphosphate | cytoplasm | 1.17.1.2 | ispH | -
DMATT: dimethylallyltranstransferase | Dimethylallyl diphosphate + Isopentenyl diphosphate -> Diphosphate + Geranyl diphosphate | cytoplasm | 2.5.1.1 | ispA | -
GRTT: geranyltranstransferase | Isopentenyl diphosphate + Geranyl diphosphate -> Diphosphate + Farnesyl diphosphate | cytoplasm | 2.5.1.10 | ispA | -
HEMEOS: Heme O synthase | H2O + Protoheme + Farnesyl diphosphate -> Diphosphate + Heme O | cytoplasm | 2.5.1.- | cyoE | -
OCTDPS: Octaprenyl pyrophosphate synthase | 5 Isopentenyl diphosphate + Farnesyl diphosphate -> 5 Diphosphate + all-trans-Octaprenyl diphosphate | cytoplasm | 2.5.1.90 | ispB | -
DHNAOT4: 1,4-dihydroxy-2-naphthoate octaprenyltransferase | H+ + 1,4-Dihydroxy-2-naphthoate + all-trans-Octaprenyl diphosphate -> Diphosphate + CO2 + 2-Demethylmenaquinol 8 | cytoplasm | 2.5.1.74 | menA | -
AMMQLT8: S-adenosylmethione:2-demthylmenaquinole methyltransferase (menaquinone 8) | S-Adenosyl-L-methionine + 2-Demethylmenaquinol 8 -> H+ + S-Adenosyl-L-homocysteine + Menaquinol 8 | cytoplasm | 2.1.1.163 | ubiE | -
HBZOPT: Hydroxybenzoate octaprenyltransferase | 4-Hydroxybenzoate + all-trans-Octaprenyl diphosphate -> Diphosphate + 3-Octaprenyl-4-hydroxybenzoate | cytoplasm | 2.5.1.39 | ubiA | -
OPHBDC: Octaprenyl-hydroxybenzoate decarboxylase | H+ + 3-Octaprenyl-4-hydroxybenzoate -> CO2 + 2-Octaprenylphenol | cytoplasm | 4.1.1.98 | (ubiD) or (ubiX) | -
OPHHX: 2-Octaprenylphenol hydroxylase | 0.5 O2 + 2-Octaprenylphenol -> 2-Octaprenyl-6-hydroxyphenol | cytoplasm | - | ubiB | -
OHPHM: 2-octaprenyl-6-hydroxyphenol methylase | S-Adenosyl-L-methionine + 2-Octaprenyl-6-hydroxyphenol -> H+ + S-Adenosyl-L-homocysteine + 2-Octaprenyl-6-methoxyphenol | cytoplasm | 2.1.1.222 | ubiG | -
OMPHHX: 2-octaprenyl-6-methoxyphenol hydroxylase | 0.5 O2 + 2-Octaprenyl-6-methoxyphenol -> 2-Octaprenyl-6-methoxy-1,4-benzoquinol | cytoplasm | - | ubiH | -
OMBZLM: 2-Octaprenyl-6-methoxy-benzoquinol methylase | S-Adenosyl-L-methionine + 2-Octaprenyl-6-methoxy-1,4-benzoquinol -> H+ + S-Adenosyl-L-homocysteine + 2-Octaprenyl-3-methyl-6-methoxy- 1,4-benzoquinol | cytoplasm | 2.1.1.201 | ubiE | -
OMMBLHX: 2-Octaprenyl-3-methyl-6-methoxy-1,4-benzoquinol hydroxylase | 0.5 O2 + 2-Octaprenyl-3-methyl-6-methoxy- 1,4-benzoquinol -> 2-Octaprenyl-3-methyl-5-hydroxy-6-methoxy-1,4-benzoquinol | cytoplasm | - | ubiF | -
DMQMT: 3-Dimethylubiquinonol 3-methyltransferase | S-Adenosyl-L-methionine + 2-Octaprenyl-3-methyl-5-hydroxy-6-methoxy-1,4-benzoquinol -> H+ + S-Adenosyl-L-homocysteine + Ubiquinol-8 | cytoplasm | 2.1.1.64 | ubiG | -
OMMBLHX3: 2-Octaprenyl-3-methyl-6-methoxy-1,4-benzoquinol hydroxylase (anaerobic) | 2 ATP + 3 H2O + NAD+ + 2-Octaprenyl-3-methyl-6-methoxy- 1,4-benzoquinol -> 2 ADP + 3 H+ + 2 Phosphate + NADH + 2-Octaprenyl-3-methyl-5-hydroxy-6-methoxy-1,4-benzoquinol | cytoplasm | - | - | -
OMPHHX3: 2-octaprenyl-6-methoxyphenol hydroxylase (anaerobic) | 2 ATP + 3 H2O + NAD+ + 2-Octaprenyl-6-methoxyphenol -> 2 ADP + 3 H+ + 2 Phosphate + NADH + 2-Octaprenyl-6-methoxy-1,4-benzoquinol | cytoplasm | - | - | -
OPHHX3: 2-Octaprenylphenol hydroxylase (anaerobic) | 2 ATP + 3 H2O + NAD+ + 2-Octaprenylphenol -> 2 ADP + 3 H+ + 2 Phosphate + NADH + 2-Octaprenyl-6-hydroxyphenol | cytoplasm | - | - | -
UDCPDPS: Undecaprenyl diphosphate synthase | 8 Isopentenyl diphosphate + Farnesyl diphosphate -> 8 Diphosphate + Undecaprenyl diphosphate | cytoplasm | 2.5.1, 2.5.1.31, 2.5.1. | ispU | -
IPDDI: isopentenyl-diphosphate D-isomerase | Isopentenyl diphosphate <-> Dimethylallyl diphosphate | cytoplasm | 5.3.3.2 | idi | -
IPDPS: 1-hydroxy-2-methyl-2-(E)-butenyl 4-diphosphate reductase (ipdp) | H+ + NADH + 1-hydroxy-2-methyl-2-(E)-butenyl 4-diphosphate -> H2O + NAD+ + Isopentenyl diphosphate | cytoplasm | 1.17.1.2 | ispH | -
PDX5PS: Pyridoxine 5'-phosphate synthase | NAD+ + O-Phospho-4-hydroxy-L-threonine + 1-deoxy-D-xylulose 5-phosphate -> 2 H2O + H+ + Phosphate + NADH + CO2 + Pyridoxine 5'-phosphate | cytoplasm | - | pdxJ and pdxA | -
PDX5PO2: pyridoxine 5'-phosphate oxidase (anaerboic | NAD+ + Pyridoxine 5'-phosphate -> H+ + NADH + Pyridoxal 5'-phosphate | cytoplasm | - | - | -
ALATA_D2: D-alanine transaminase | D-Alanine + Pyridoxal 5'-phosphate -> Pyruvate + Pyridoxamine 5'-phosphate | cytoplasm | - | (glyA) or (ltaE) | -
HYPOE: hypothetical enyme | H2O + Pyridoxamine 5'-phosphate -> Phosphate + Pyridoxamine | cytoplasm | 3.1.3.74 | - | -
PYDAMK: pyridoxamine kinase | ATP + Pyridoxamine -> ADP + H+ + Pyridoxamine 5'-phosphate | cytoplasm | 2.7.1.35 | pdxK | -
PYAM5PO: pyridoxamine 5'-phosphate oxidase | H2O + O2 + Pyridoxamine 5'-phosphate -> Hydrogen peroxide + Ammonium + Pyridoxal 5'-phosphate | cytoplasm | 1.4.3.5 | pdxH | -
ALATA_L2: alanine transaminase | L-Alanine + Pyridoxal 5'-phosphate -> Pyruvate + Pyridoxamine 5'-phosphate | cytoplasm | - | (ltaE) or (glyA) | -
PYDXPP: Pyridoxal 5-phosphate phosphatase | H2O + Pyridoxal 5'-phosphate -> Phosphate + Pyridoxal | cytoplasm | 3.1.3.74 | - | -
PYDXK: pyridoxal kinase | ATP + Pyridoxal -> ADP + H+ + Pyridoxal 5'-phosphate | cytoplasm | 2.7.1.35 | (pdxK) or (pdxY) | -
PDX5POi: pyridoxine 5'-phosphate oxidase | O2 + Pyridoxine 5'-phosphate -> Hydrogen peroxide + Pyridoxal 5'-phosphate | cytoplasm | 1.4.3.5 | pdxH | -
PDXPP: Pyridoxine 5-phosphate phosphatase | H2O + Pyridoxine 5'-phosphate -> Phosphate + Pyridoxine | cytoplasm | 3.1.3.74 | - | -
PYDXNK: pyridoxine kinase | ATP + Pyridoxine -> ADP + H+ + Pyridoxine 5'-phosphate | cytoplasm | 2.7.1.35 | pdxK | -
THZPSN: thiazole phosphate synthesis | ATP + L-Cysteine + 1-deoxy-D-xylulose 5-phosphate + L-Tyrosine -> H2O + H+ + AMP + Diphosphate + CO2 + L-Alanine + 4-Hydroxy-benzyl alcohol + 4-Methyl-5-(2-phosphoethyl)-thiazole | cytoplasm | - | (thiG and thiH) and (thiS) and (thiI) and (thiF) and (iscS) | -
TMPPP: thiamine-phosphate diphosphorylase | H+ + 2-Methyl-4-amino-5-hydroxymethylpyrimidine diphosphate + 4-Methyl-5-(2-phosphoethyl)-thiazole -> Diphosphate + Thiamin monophosphate | cytoplasm | 2.5.1.3 | thiE | -
TMPK: thiamine-phosphate kinase | ATP + Thiamin monophosphate -> ADP + Thiamine diphosphate | cytoplasm | 2.7.4.16 | thiL | -
OXGDC2: 2-oxoglutarate decarboxylase | H+ + 2-Oxoglutarate + Thiamine diphosphate -> CO2 + Succinate semialdehyde-thiamin diphosphate anion | cytoplasm | 4.1.1.71 | menD | -
SHCHCS2: 2-succinyl-6-hydroxy-2,4-cyclohexadiene 1-carboxylate synthase | Isochorismate + Succinate semialdehyde-thiamin diphosphate anion -> Pyruvate + Thiamine diphosphate + 2-Succinyl-6-hydroxy-2,4-cyclohexadiene-1-carboxylate | cytoplasm | - | menD | -
SUCBZS: O-succinylbenzoate-CoA synthase | 2-Succinyl-6-hydroxy-2,4-cyclohexadiene-1-carboxylate -> H2O + o-Succinylbenzoate | cytoplasm | 4.2.1.113 | menC | -
SUCBZL: o-succinylbenzoate-CoA ligase | ATP + CoA + o-Succinylbenzoate -> AMP + Diphosphate + O-Succinylbenzoyl-CoA | cytoplasm | 6.2.1.26 | menE | -
NPHS: naphthoate synthase | O-Succinylbenzoyl-CoA -> CoA + 1,4-Dihydroxy-2-naphthoate | cytoplasm | 4.1.3.36 | menB | -
TDP: thiamin pyrophosphatase | H2O + Thiamine diphosphate -> H+ + Phosphate + Thiamin monophosphate | cytoplasm | 3.6.1, 3.6.1.-, 3.6.1.15 | nudJ | -
AOXSr: 8-amino-7-oxononanoate synthase | H+ + L-Alanine + Pimeloyl-CoA <-> CO2 + CoA + 8-Amino-7-oxononanoate | cytoplasm | 2.3.1.47 | bioF | -
AMAOTr: adenosylmethionine-8-amino-7-oxononanoate transaminase | S-Adenosyl-L-methionine + 8-Amino-7-oxononanoate <-> S-Adenosyl-4-methylthio-2-oxobutanoate + 7,8-Diaminononanoate | cytoplasm | 2.6.1.62 | bioA | -
DBTS: dethiobiotin synthase | ATP + CO2 + 7,8-Diaminononanoate -> ADP + 3 H+ + Phosphate + Dethiobiotin | cytoplasm | 6.3.3.3 | bioD | -
BTS4: Biotin synthase | S-Adenosyl-L-methionine + Dethiobiotin + Sulfur -> H+ + 5'-Deoxyadenosine + Biotin + L-Methionine | cytoplasm | 2.8.1.6 | bioB | -
5DOAN: 5'-deoxyadenosine nuclosidase | H2O + 5'-Deoxyadenosine -> 5'-deoxyribose + Adenine | cytoplasm | - | mtn | -
GLUCYS: gamma-glutamylcysteine synthetase | ATP + L-Glutamate + L-Cysteine -> ADP + H+ + Phosphate + gamma-L-Glutamyl-L-cysteine | cytoplasm | 6.3.2.2 | gshA | -
GTHS: glutathione synthetase | ATP + Glycine + gamma-L-Glutamyl-L-cysteine -> ADP + H+ + Phosphate + Reduced glutathione | cytoplasm | 6.3.2.3 | gshB | -
FALGTHLs: formaldehyde glutathione ligase (spontaneous) | Reduced glutathione + Formaldehyde <-> hydroxymethylglutathione | cytoplasm | 4.4.1.22 | none (spontaneous) | -
FALDH2: formaldehyde dehydrogenase | NAD+ + hydroxymethylglutathione <-> H+ + NADH + S-Formylglutathione | cytoplasm | 1.1.1, 1.1.1.284 | frmA | -
SFGTHi: S-Formylglutathione hydralase | H2O + S-Formylglutathione -> H+ + Formate + Reduced glutathione | cytoplasm | 3.1.2.12 | (yeiG) or (frmB) | -
GTHOr: glutathione oxidoreductase | H+ + NADPH + Oxidized glutathione <-> NADP+ + 2 Reduced glutathione | cytoplasm | 1.8.1.7 | gor | -
GLUTRS: Glutamyl-tRNA synthetase | ATP + L-Glutamate + tRNA (Glu) -> AMP + Diphosphate + L-Glutamyl-tRNA(Glu) | cytoplasm | 6.1.1, 6.1.1.17, 6.1.1.24 | gltX | -
GLUTRR: glutamyl-tRNA reductase | H+ + NADPH + L-Glutamyl-tRNA(Glu) -> NADP+ + L-Glutamate 1-semialdehyde + tRNA (Glu) | cytoplasm | 1.2.1.70 | hemA | -
G1SAT: glutamate-1-semialdehyde aminotransferase | L-Glutamate 1-semialdehyde <-> 5-Amino-4-oxopentanoate | cytoplasm | 5.4.3.8 | hemL | -
PPBNGS: porphobilinogen synthase | 2 5-Amino-4-oxopentanoate -> 2 H2O + H+ + Porphobilinogen | cytoplasm | 4.2.1.24 | hemB | -
HMBS: hydroxymethylbilane synthase | H2O + 4 Porphobilinogen -> 4 Ammonium + Hydroxymethylbilane | cytoplasm | 2.5.1.61, 4.3.1.8 | hemC | -
UPP3S: uroporphyrinogen-III synthase | Hydroxymethylbilane -> H2O + Uroporphyrinogen III | cytoplasm | 4.2.1.75 | hemD | -
UPP3MT: uroporphyrinogen methyltransferase | 2 S-Adenosyl-L-methionine + Uroporphyrinogen III -> H+ + 2 S-Adenosyl-L-homocysteine + dihydrosirohydrochlorin | cytoplasm | 2.1.1.107 | (hemX) or (cysG) | -
SHCHD2: sirohydrochlorin dehydrogenase (NAD) | NAD+ + dihydrosirohydrochlorin -> H+ + NADH + sirohydrochlorin | cytoplasm | 1.3.1.76 | cysG | -
SHCHF: sirohydrochlorin ferrochelatase | Fe2+ + sirohydrochlorin -> 3 H+ + Siroheme | cytoplasm | 4.99.1.4 | cysG | -
UPPDC1: uroporphyrinogen decarboxylase (uroporphyrinogen III) | 4 H+ + Uroporphyrinogen III -> 4 CO2 + Coproporphyrinogen III | cytoplasm | 4.1.1.37 | hemE | -
CPPPGO: coproporphyrinogen oxidase (O2 required) | 2 H+ + O2 + Coproporphyrinogen III -> 2 H2O + 2 CO2 + Protoporphyrinogen IX | cytoplasm | 1.3.3.3 | hemF | -
PPPGO: protoporphyrinogen oxidase (aerobic) | 1.5 O2 + Protoporphyrinogen IX -> 3 H2O + Protoporphyrin | cytoplasm | 1.3.3.4 | hemG | -
FCLT: Ferrochelatase | Fe2+ + Protoporphyrin -> 2 H+ + Protoheme | cytoplasm | 4.99.1.1 | hemH | -
PPPGO3: protoporphyrinogen oxidase (anaerobic) | 3 Fumarate + Protoporphyrinogen IX -> 3 Succinate + Protoporphyrin | cytoplasm | 1.3.3.4 | hemG | -
CPPPGO2: Oxygen Independent coproporphyrinogen-III oxidase | 2 S-Adenosyl-L-methionine + Coproporphyrinogen III -> 2 CO2 + 2 5'-Deoxyadenosine + 2 L-Methionine + Protoporphyrinogen IX | cytoplasm | 1.3.98.3, 1.3.99.22 | hemN | -
OHPBAT: O-Phospho-4-hydroxy-L-threonine:2-oxoglutarate aminotransferase | L-Glutamate + 2-Oxo-3-hydroxy-4-phosphobutanoate <-> O-Phospho-4-hydroxy-L-threonine + 2-Oxoglutarate | cytoplasm | 2.6.1.52 | serC | -
4HTHRS: 4-Hydroxy-L-threonine synthase | H2O + O-Phospho-4-hydroxy-L-threonine -> Phosphate + 4-Hydroxy-L-threonine | cytoplasm | 4.2.3, 4.2.3.1 | thrC | -
AMPMS2: 4-amino-2-methyl-5-phosphomethylpyrimidine synthetase | H2O + NAD+ + 5-amino-1-(5-phospho-D-ribosyl)imidazole -> 3 H+ + NADH + 4-Amino-2-methyl-5-phosphomethylpyrimidine + 2 Formate | cytoplasm | - | thiC | -
PMPK: phosphomethylpyrimidine kinase | ATP + 4-Amino-2-methyl-5-phosphomethylpyrimidine -> ADP + 2-Methyl-4-amino-5-hydroxymethylpyrimidine diphosphate | cytoplasm | 2.7.4.7 | thiD | -
2MAHMP: 2-Methyl-4-amino-5-hydroxymethylpyrimidine diphosphatase | H2O + 2-Methyl-4-amino-5-hydroxymethylpyrimidine diphosphate -> H+ + Phosphate + 4-Amino-2-methyl-5-phosphomethylpyrimidine | cytoplasm | - | (cof) or (nudJ) | -
ASP1DC: aspartate 1-decarboxylase | H+ + L-Aspartate -> CO2 + beta-Alanine | cytoplasm | 4.1.1.11, 4.1.1.15 | panD | -
PANTS: pantothenate synthase | ATP + beta-Alanine + (R)-Pantoate -> H+ + AMP + Diphosphate + (R)-Pantothenate | cytoplasm | 6.3.2.1 | panC | -
PNTK: pantothenate kinase | ATP + (R)-Pantothenate -> ADP + H+ + D-4'-Phosphopantothenate | cytoplasm | 2.7.1.33 | coaA | -
PPNCL2: phosphopantothenate-cysteine ligase | L-Cysteine + CTP + D-4'-Phosphopantothenate -> H+ + Diphosphate + CMP + N-((R)-4-Phosphopantothenoyl)-L-cysteine | cytoplasm | 6.3.2.5 | dfp | -
PPCDC: phosphopantothenoylcysteine decarboxylase | H+ + N-((R)-4-Phosphopantothenoyl)-L-cysteine -> CO2 + Pantetheine 4'-phosphate | cytoplasm | 4.1.1.36 | dfp | -
PTPATi: pantetheine-phosphate adenylyltransferase | ATP + H+ + Pantetheine 4'-phosphate -> Diphosphate + Dephospho-CoA | cytoplasm | 2.7.7.3 | coaD | -
DPCOAK: dephospho-CoA kinase | ATP + Dephospho-CoA -> ADP + H+ + CoA | cytoplasm | 2.7.1.24 | coaE | -
TPRDCOAS: triphosphoribosyl-dephospho-CoA synthase | ATP + Dephospho-CoA -> Adenine + 2'-(5''-triphosphoribosyl)-3'-dephospho-CoA | cytoplasm | 2.4.2.52 | citG | -
ASPO3: L-aspartate oxidase | L-Aspartate + Ubiquinone-8 -> H+ + Iminoaspartate + Ubiquinol-8 | cytoplasm | - | nadB | -
QULNS: quinolinate synthase | Iminoaspartate + Dihydroxyacetone phosphate -> 2 H2O + Phosphate + Quinolinate | cytoplasm | 2.5.1.72 | nadA | -
NNDPR: nicotinate-nucleotide diphosphorylase (carboxylating) | 2 H+ + 5-Phospho-alpha-D-ribose 1-diphosphate + Quinolinate -> Diphosphate + CO2 + Nicotinate D-ribonucleotide | cytoplasm | 2.4.2.19 | nadC | -
NNDMBRT: Nicotinate-nucleotide dimethylbenzimidazole phosphoribosyltransferase | Nicotinate D-ribonucleotide + 5,6-Dimethylbenzimidazole -> H+ + Nicotinate + N1-(5-Phospho-alpha-D-ribosyl)-5,6-dimethylbenzimidazole | cytoplasm | 2.4.2.21 | cobT | -
RZ5PP: alpha-ribazole 5-phosphate phosphatase | H2O + N1-(5-Phospho-alpha-D-ribosyl)-5,6-dimethylbenzimidazole -> Phosphate + N1-(alpha-D-ribosyl)-5,6-dimethylbenzimidazole | cytoplasm | 3.1.3.73 | cobC | -
ADOCBLS: Adenosylcobalamin 5'-phosphate synthase | Adenosine-GDP-cobinamide + N1-(alpha-D-ribosyl)-5,6-dimethylbenzimidazole -> H+ + Adenosylcobalamin + GMP | cytoplasm | 2.7.8.26 | cobS | -
CBLAT: cob(I)alamin adenosyltransferase | ATP + H+ + Cob(I)alamin <-> Adenosylcobalamin + Inorganic triphosphate | cytoplasm | 2.5.1.17 | btuR | -
CBIAT: Cobinamide adenyltransferase | ATP + H+ + Cobinamide <-> Adenosyl cobinamide + Inorganic triphosphate | cytoplasm | 2.5.1.17 | btuR | -
ADOCBIK: Adenosyl cobinamide kinase | ATP + Adenosyl cobinamide -> ADP + H+ + Adenosyl cobinamide phosphate | cytoplasm | 2.7.1.156 | cobU | -
ACBIPGT: Adenosyl cobinamide phosphate guanyltransferase | H+ + Adenosyl cobinamide phosphate + GTP -> Diphosphate + Adenosine-GDP-cobinamide | cytoplasm | 2.7.7.62 | cobU | -
NAMNPP: nicotinic acid mononucleotide pyrophosphorylase | ATP + H2O + 5-Phospho-alpha-D-ribose 1-diphosphate + Nicotinate -> ADP + Phosphate + Diphosphate + Nicotinate D-ribonucleotide | cytoplasm | 6.3.4.21 | pncB | -
ASPO4: L-aspartate oxidase | L-Aspartate + Menaquinone 8 -> H+ + Menaquinol 8 + Iminoaspartate | cytoplasm | - | nadB | -
ASPO5: L-aspartate oxidase | Fumarate + L-Aspartate -> H+ + Iminoaspartate + Succinate | cytoplasm | 1.5.99 | nadB | -
ASPO6: L-aspartate oxidase | O2 + L-Aspartate -> H+ + Hydrogen peroxide + Iminoaspartate | cytoplasm | 1.4.3.16 | nadB | -
BSORx: Biotin sulfoxide reductase | H+ + NADH + d-biotin d-sulfoxide -> H2O + NAD+ + Biotin | cytoplasm | - | bisC | -
BSORy: Biotin sulfoxide reductase | H+ + NADPH + d-biotin d-sulfoxide -> H2O + NADP+ + Biotin | cytoplasm | 1.-.-.- | bisC | -
CHRPL: Chorismate pyruvate lyase | chorismate -> Pyruvate + 4-Hydroxybenzoate | cytoplasm | 4.1.3.40 | ubiC | -
DB4PS: 3,4-Dihydroxy-2-butanone-4-phosphate synthase | D-Ribulose 5-phosphate -> H+ + Formate + 3,4-dihydroxy-2-butanone 4-phosphate | cytoplasm | 4.1.99.12 | ribB | -
RBFSa: riboflavin synthase | 3,4-dihydroxy-2-butanone 4-phosphate + 4-(1-D-Ribitylamino)-5-aminouracil -> 2 H2O + Phosphate + 6,7-Dimethyl-8-(1-D-ribityl)lumazine | cytoplasm | 2.5.1.78, 2.5.1.9 | ribC | -
RBFSb: riboflavin synthase | 2 6,7-Dimethyl-8-(1-D-ribityl)lumazine -> Riboflavin + 4-(1-D-Ribitylamino)-5-aminouracil | cytoplasm | 2.5.1.9 | ribE | -
FLVR: flavin reductase | H+ + NADPH + Riboflavin -> NADP+ + Reduced riboflavin | cytoplasm | 1.5.1.30, 1.5.1.41 | (fre) or (cysJ and cysI) | -
FLVRx: flavin reductase (NAD) | H+ + NADH + Riboflavin -> NAD+ + Reduced riboflavin | cytoplasm | 1.5.1.36, 1.5.1.41 | fre | -
RBFK: riboflavin kinase | ATP + Riboflavin -> ADP + H+ + FMN | cytoplasm | 2.7.1.26 | ribF | -
FMNAT: FMN adenylyltransferase | ATP + H+ + FMN -> Diphosphate + FAD | cytoplasm | 2.7.7.2 | ribF | -
FMNRx: FMN reductase | H+ + NADH + FMN -> NAD+ + Reduced FMN | cytoplasm | 1.5.1.-, 1.5.1.36, 1.5.1.39 | (fre) or (ssuE) | -
FMNRx2: FMN reductase | H+ + NADPH + FMN -> NADP+ + Reduced FMN | cytoplasm | 1.5.1.-, 1.5.1.38, 1.5.1.39 | (ssuE) or (fre) or (cysJ and cysI) | -
DHBSH: 2,3-dihydroxybenzoylserine hydrolase | H2O + 2,3-dihydroxybenzoylserine -> 2,3-Dihydroxybenzoate + L-Serine | cytoplasm | - | - | -
DHBD: 2,3-dihydro-2,3-dihydroxybenzoate dehydrogenase | NAD+ + 2,3-Dihydro-2,3-dihydroxybenzoate <-> H+ + NADH + 2,3-Dihydroxybenzoate | cytoplasm | 1.3.1.28 | entA | -
DHBS: 2,3-dihydroxybenzoate adenylate synthase | ATP + H+ + 2,3-Dihydroxybenzoate -> Diphosphate + (2,3-Dihydroxybenzoyl)adenylate | cytoplasm | 2.7.7.58 | entE | -
ENTCS: enterochelin synthase | 3 (2,3-Dihydroxybenzoyl)adenylate + 3 L-seryl-AMP -> 9 H+ + 6 AMP + Enterochelin | cytoplasm | - | entD | -
SERASr: (L-seryl)adenylate synthase | ATP + H+ + L-Serine <-> Diphosphate + L-seryl-AMP | cytoplasm | - | entF | -
DXYLK: 1-Deoxy-D-xylulose kinase | ATP + 1-deoxy-D-xylulose -> ADP + H+ + 1-deoxy-D-xylulose 5-phosphate | cytoplasm | 2.7.1 | xylB | -
E4PD: Erythrose 4-phosphate dehydrogenase | H2O + NAD+ + D-Erythrose 4-phosphate <-> 2 H+ + NADH + 4-Phospho-D-erythronate | cytoplasm | 1.2.1.72 | epd | -
PERD: Erythronate 4-phosphate (4per) dehydrogenase | NAD+ + 4-Phospho-D-erythronate <-> H+ + NADH + 2-Oxo-3-hydroxy-4-phosphobutanoate | cytoplasm | 1.1.1.290 | pdxB | -
FADRx: FAD reductase | H+ + NADH + FAD -> NAD+ + FADH2 | cytoplasm | 1.5.1.36, 1.5.1.37, 1.5.1.45 | fre | -
FADRx2: FAD reductase | H+ + NADPH + FAD -> NADP+ + FADH2 | cytoplasm | 1.5.1.30, 1.5.1.45 | cysJ and cysI | -
FE3Ri: Fe(III) reduction | FADH2 + 2 Fe3+ -> 2 H+ + FAD + 2 Fe2+ | cytoplasm | - | fre | -
GDPDPK: GDP diphosphokinase | ATP + GDP -> H+ + AMP + Guanosine 3',5'-bis(diphosphate) | cytoplasm | 2.7.6.5 | (relA) or (spoT) | -
PPGPPDP: guanosine-3',5'-bis(diphosphate) 3'-diphosphatase | H2O + Guanosine 3',5'-bis(diphosphate) -> Diphosphate + GDP | cytoplasm | 3.1.7.2 | spoT | -
GTHRDHpp: glutathione hydralase (periplasmic) | H2O + Reduced glutathione -> Cys-Gly + L-Glutamate | periplasm | 3.4.19, 3.4.19.13 | ggt | -
GTPCI: GTP cyclohydrolase I | H2O + GTP -> H+ + Formate + 2-Amino-4-hydroxy-6-(erythro-1,2,3-trihydroxypropyl)dihydropteridine triphosphate | cytoplasm | 3.5.4.16 | folE | -
DHPTPE: dihydroneopterin triphosphate 2'-epimerase | 2-Amino-4-hydroxy-6-(erythro-1,2,3-trihydroxypropyl)dihydropteridine triphosphate <-> dihydromonapterin-triphosphate | cytoplasm | 5.1.99. | folX | -
DNTPPA: Dihydroneopterin triphosphate pyrophosphatase | H2O + 2-Amino-4-hydroxy-6-(erythro-1,2,3-trihydroxypropyl)dihydropteridine triphosphate -> H+ + Diphosphate + Dihydroneopterin monophosphate | cytoplasm | 3.6.1.67 | (nudB) or (mutT) | -
DNMPPA: Dihydroneopterin monophosphate dephosphorylase | H2O + Dihydroneopterin monophosphate -> Phosphate + Dihydroneopterin | cytoplasm | 3.6.1, 3.6.1.- | - | -
DHNPA2: dihydroneopterin aldolase | Dihydroneopterin -> 6-hydroxymethyl dihydropterin + Glycolaldehyde | cytoplasm | - | folB | -
HPPK2: 6-hydroxymethyl-dihydropterin pyrophosphokinase | ATP + 6-hydroxymethyl dihydropterin -> H+ + AMP + 6-hydroxymethyl-dihydropterin pyrophosphate | cytoplasm | 2.7.6.3 | folK | -
GTPCII2: GTP cyclohydrolase II (25drapp) | 3 H2O + GTP -> 2 H+ + Diphosphate + Formate + 2,5-Diamino-6-(ribosylamino)-4-(3H)-pyrimidinone 5'-phosphate | cytoplasm | 3.5.4.25 | ribA | -
DHPPDA2: diaminohydroxyphosphoribosylaminopryrimidine deaminase (25drapp) | H2O + H+ + 2,5-Diamino-6-(ribosylamino)-4-(3H)-pyrimidinone 5'-phosphate -> Ammonium + 5-Amino-6-(5'-phosphoribosylamino)uracil | cytoplasm | 3.5.4.26 | ribD | -
APRAUR: 5-amino-6-(5-phosphoribosylamino)uracil reductase | H+ + NADPH + 5-Amino-6-(5'-phosphoribosylamino)uracil -> NADP+ + 5-Amino-6-(5'-phosphoribitylamino)uracil | cytoplasm | 1.1.1.193 | ribD | -
PMDPHT: pyrimidine phosphatase | H2O + 5-Amino-6-(5'-phosphoribitylamino)uracil -> Phosphate + 4-(1-D-Ribitylamino)-5-aminouracil | cytoplasm | 3.1.3.-, 3.1.3.104 | - | -
GTPDPK: GTP diphosphokinase | ATP + GTP -> H+ + AMP + Guanosine 3'-diphosphate 5'-triphosphate | cytoplasm | 2.7.6.5 | relA | -
GTPDPDP: guanosine-5'-triphosphate,3'-diphosphate diphosphatase | H2O + Guanosine 3'-diphosphate 5'-triphosphate -> H+ + Phosphate + Guanosine 3',5'-bis(diphosphate) | cytoplasm | 3.6.1.11, 3.6.1.40 | gpp | -
HETZK: hydroxyethylthiazole kinase | ATP + 4-Methyl-5-(2-hydroxyethyl)-thiazole -> ADP + H+ + 4-Methyl-5-(2-phosphoethyl)-thiazole | cytoplasm | 2.7.1.50 | thiM | -
HMPK1: hydroxymethylpyrimidine kinase (ATP) | ATP + 4-Amino-5-hydroxymethyl-2-methylpyrimidine -> ADP + H+ + 4-Amino-2-methyl-5-phosphomethylpyrimidine | cytoplasm | 2.7.1.49 | (thiD) or (pdxK) | -
ICHORS: isochorismate synthase | chorismate <-> Isochorismate | cytoplasm | 5.4.4.2 | menF | -
ICHORT: isochorismatase | H2O + Isochorismate -> Pyruvate + 2,3-Dihydro-2,3-dihydroxybenzoate | cytoplasm | 3.3.2.1 | entB | -
ICHORSi: Isochorismate Synthase | chorismate -> Isochorismate | cytoplasm | - | entC | -
MOHMT: 3-methyl-2-oxobutanoate hydroxymethyltransferase | H2O + 3-Methyl-2-oxobutanoate + 5,10-Methylenetetrahydrofolate -> 5,6,7,8-Tetrahydrofolate + 2-Dehydropantoate | cytoplasm | 2.1.2.11 | panB | -
DPR: 2-dehydropantoate 2-reductase | H+ + NADPH + 2-Dehydropantoate -> NADP+ + (R)-Pantoate | cytoplasm | 1.1.1.169 | (panE) or (ilvC) | -
NADDP: NAD diphosphatase | H2O + NAD+ -> 2 H+ + AMP + NMN | cytoplasm | 3.6.1.22, 3.6.1.9 | (ligA) or (nudC) | -
NMNAT: nicotinamide-nucleotide adenylyltransferase | ATP + H+ + NMN -> Diphosphate + NAD+ | cytoplasm | 2.7.7.1, 2.7.7.18 | (nadD) or (nadR) | -
NMNDA: nicotinamide-nucleotide amidase | H2O + NMN -> Ammonium + Nicotinate D-ribonucleotide | cytoplasm | 3.5.1.42 | - | -
NMNN: NMN nucleosidase | H2O + NMN -> H+ + alpha-D-Ribose 5-phosphate + Nicotinamide | cytoplasm | 3.2.2.14 | - | -
NNAM: nicotinamidase | H2O + Nicotinamide -> Ammonium + Nicotinate | cytoplasm | 3.5.1.19 | pncA | -
NADK: NAD kinase | ATP + NAD+ -> ADP + H+ + NADP+ | cytoplasm | 2.7.1.23 | nadK | -
NADN: NAD nucleosidase | H2O + NAD+ -> H+ + ADPribose + Nicotinamide | cytoplasm | 3.2.2.5, 3.2.2.6, 3.5.1.- | - | -
NADPPPS: NADP phosphatase | H2O + NADP+ -> Phosphate + NAD+ | cytoplasm | 3.1.3.-, 3.1.3.1, 3.1.3.2 | - | -
NADS1: NAD synthase (nh3) | ATP + Ammonium + Deamino-NAD+ -> H+ + AMP + Diphosphate + NAD+ | cytoplasm | 6.3.1.5, 6.3.5.1 | nadE | -
TMK: thiamine kinase | ATP + Thiamin -> ADP + H+ + Thiamin monophosphate | cytoplasm | 2.7.1.89 | thiK | -